TCA Cycle in Nitrosococcus oceani ATCC 19707
Subsystem of Nitrosococcus_oceani_ATCC_19707_SEED_model (yw595/SEED), a genome-scale metabolic model of Nitrosococcus oceani ATCC 19707. It holds 15 reactions and 20 genes.

- NAD + L-Malate ⇌ NADH + Oxaloacetate + H+ in the cytosol. (S)-malate:NAD+ oxidoreductase (EC 1.1.1.299, 1.1.1.37), encoded by peg.1313.
- Citrate ⇌ Acetate + Oxaloacetate in the cytosol. Citrate oxaloacetate-lyase ((pro-3S)-CH2COO- -->acetate) (EC 4.1.3.6), encoded by peg.1242.
- H2O + Acetyl-CoA + Oxaloacetate → CoA + H+ + Citrate in the cytosol. Citrate oxaloacetate-lyase ((pro-3S)-CH2COO- -> acetyl-CoA) (EC 2.3.3.3), encoded by peg.2434.
- Citrate ⇌ Isocitrate in the cytosol. citrate hydro-lyase (EC 4.2.1.3), encoded by peg.2687.
- NADP + Isocitrate ⇌ NADPH + H+ + Oxalosuccinate in the cytosol. Isocitrate:NADP+ oxidoreductase (decarboxylating) (EC 1.1.1.42), encoded by peg.1417.
- H+ + Oxalosuccinate → CO2 + 2-Oxoglutarate in the cytosol. Oxalosuccinate:NADP+ oxidoreductase (decarboxylating) (EC 1.1.1.42), encoded by peg.1417.
- 2-Oxoglutarate + TPP + H+ → CO2 + 3-Carboxy-1-hydroxypropyl-ThPP in the cytosol. 2-Oxoglutarate:Thiamin diphosphate 2-oxidoreductase(decarboxylating (EC 1.2.4.2), encoded by peg.724.
- Lipoamide + 3-Carboxy-1-hydroxypropyl-ThPP ⇌ TPP + S-Succinyldihydrolipoamide in the cytosol. 3-Carboxy-1-hydroxypropyl-ThPP:lipoamde (EC 1.2.4.2), encoded by peg.724.
- Succinyl-CoA + Dihydrolipoamide ⇌ CoA + S-Succinyldihydrolipoamide in the cytosol. succinyl-CoA:enzyme N6-(dihydrolipoyl)lysine S-succinyltransferase (EC 2.3.1.61), encoded by peg.725.
- Isocitrate ⇌ H2O + cis-Aconitate in the cytosol. isocitrate hydro-lyase (EC 4.2.1.3), encoded by (peg.2669) or (peg.2687).
- Citrate ⇌ H2O + cis-Aconitate in the cytosol. citrate hydro-lyase (EC 4.2.1.3), encoded by (peg.2669) or (peg.2687).
- L-Malate ⇌ H2O + Fumarate in the cytosol. (S)-Malate hydro-lyase (EC 4.2.1.2), encoded by peg.2473.
- FAD + Succinate ⇌ Fumarate + FADH2 in the cytosol. Succinate:(acceptor) oxidoreductase (EC 1.3.99.1), encoded by peg.2001 and peg.2002 and peg.2003 and peg.2004.
- ATP + CoA + Succinate ⇌ ADP + Phosphate + Succinyl-CoA in the cytosol. Succinate:CoA ligase (ADP-forming) (EC 6.2.1.5), encoded by peg.902 and peg.903.
- NAD + Dihydrolipoamide ⇌ NADH + H+ + Lipoamide in the cytosol. Dihydrolipoamide:NAD+ oxidoreductase (EC 1.8.1.4), encoded by (peg.1030) or (peg.1159) or (peg.2675) or (peg.691) or (peg.726).